Transport in Veillonella parvula HSIVP1
Subsystem of 1316254.3 (emmamglass/Bacterial_Pathogens_GENRE_Database), a genome-scale metabolic model of Veillonella parvula HSIVP1. It holds 38 reactions.
The model file names no subsystems; reactions are grouped by the subsystem or pathway that their identifiers have in BiGG, VMH, KEGG or MetaCyc, so a group may be only a fragment of its pathway.

reaction | equation | compartment | EC | gene rule | PMID
- | CoproporphyrinogenIII [extracellular] ⇌ CoproporphyrinogenIII [cytosol] | several | - | - | -
magnesium (Mg+2) transport in/out via proton antiport (periplasm) | 2 H+ [extracellular] + Mg [extracellular] ⇌ 2 H+ [cytosol] + Mg [cytosol] | several | - | - | -
electrogenic potassium:proton antiport | K+ [extracellular] + 2 H+ [extracellular] ⇌ K+ [cytosol] + 2 H+ [cytosol] | several | - | - | -
Chloride/Proton Antiport | 2 Cl- [extracellular] + H+ [extracellular] ⇌ 2 Cl- [cytosol] + H+ [cytosol] | several | - | - | -
calcium / sodium antiporter (1:1) | Ca2+ [extracellular] + Na+ [extracellular] ⇌ Ca2+ [cytosol] + Na+ [cytosol] | several | - | - | -
Nadh Transport, Glyoxysome | H+ [extracellular] ⇌ NADH [cytosol] + H+ [cytosol] | several | - | - | -
Cotransport of L-histidine and H+ | 2 L-Histidine [extracellular] + 2 H+ [extracellular] ⇌ 2 H+ [cytosol] + 2 L-Histidine [cytosol] | several | - | - | -
rxn11327 | Histidine [extracellular] + H+ [extracellular] ⇌ H+ [cytosol] + L-Histidine [cytosol] | several | - | - | -
glycerophoglycerol transport via diffusion (extracellular to periplasm) | Glycerophosphoglycerol [extracellular] ⇌ Glycerophosphoglycerol [cytosol] | several | - | - | -
Mitochondrial thiamine pyrophosphate carrier 1 | TPP [extracellular] ⇌ TPP [cytosol] | several | - | - | -
rxn11081 | Cytidine [cytosol] → Cystine [extracellular] + H+ [extracellular] | several | - | - | -
L-cystine:proton symport | H+ [extracellular] + Cystine [extracellular] ⇌ H+ [cytosol] + Cystine [cytosol] | several | - | - | -
Light_rxn_2 | 3 Phosphate [extracellular] + 3 ADP [cytosol] + 14 H+ [extracellular] ⇌ 3 H2O [cytosol] + 3 ATP [cytosol] + 11 H+ [cytosol] | several | - | - | -
ADP:ATP exchange | Phosphate [extracellular] ⇌ ATP [cytosol] + ADP [cytosol] + Phosphate [cytosol] | several | - | - | -
Sulfite Reductase (methylmenaquinone) | Sulfite [extracellular] + 3 methymenaquinol 7 [extracellular] ⇌ 3 methylmenaquinone 7 [cytosol] + 3 H2O [cytosol] + H2S [cytosol] | several | - | - | -
Co(III) Reductase: S. oneidensis | methymenaquinol 7 [extracellular] + 2 Co3+ [extracellular] ⇌ 2 H+ [cytosol] + 2 Co2+ [cytosol] + methylmenaquinone 7 [cytosol] | several | - | - | -
cobalt (Co+2) transport out via proton antiport (periplasm) | H+ [extracellular] + Co2+ [extracellular] ⇌ H+ [cytosol] + Co2+ [cytosol] | several | - | - | -
sulfate transport exchange via proton symport | H+ [extracellular] + Sulfite [extracellular] ⇌ H+ [cytosol] + Sulfite [cytosol] | several | - | - | -
Transport of dethiobiotin, mitochondrial | Dethiobiotin [extracellular] ⇌ Dethiobiotin [cytosol] | several | - | - | -
manganese transport in via proton symport | Mn2+ [extracellular] + H+ [extracellular] ⇌ Mn2+ [cytosol] + H+ [cytosol] | several | 2.A.55.-.- | - | -
L-tyrosine transport via diffusion (extracellular to periplasm) | L-Tyrosine [extracellular] ⇌ L-Tyrosine [cytosol] | several | - | - | -
L-tryptophan transport via diffusion (extracellular to periplasm) | L-Tryptophan [extracellular] ⇌ L-Tryptophan [cytosol] | several | - | - | -
sodium independent glutamine/arginine exchange | L-Arginine [extracellular] + L-Glutamine [extracellular] ⇌ L-Arginine [cytosol] + L-Glutamine [cytosol] | several | - | - | -
Cotransport of L-glycine and H+ | 2 Glycine [extracellular] + 2 H+ [extracellular] ⇌ 2 Glycine [cytosol] + 2 H+ [cytosol] | several | - | - | -
L-Lysine Transport Out Via Proton Antiport Reversible | L-Lysine [extracellular] + H+ [extracellular] ⇌ L-Lysine [cytosol] + H+ [cytosol] | several | - | - | -
Cotransport of L-cysteine and H+ | 2 H+ [extracellular] + 2 L-Cysteine [extracellular] ⇌ 2 H+ [cytosol] + 2 L-Cysteine [cytosol] | several | - | - | -
Cotransport of L-methionine and H+ | 2 L-Methionine [extracellular] + 2 H+ [extracellular] ⇌ 2 L-Methionine [cytosol] + 2 H+ [cytosol] | several | - | - | -
Cotransport of L-leucine and H+ | 2 H+ [extracellular] + 2 L-Leucine [extracellular] ⇌ 2 H+ [cytosol] + 2 L-Leucine [cytosol] | several | - | - | -
L-isoleucine transport via diffusion (extracellular to periplasm) | L-Isoleucine [extracellular] ⇌ L-Isoleucine [cytosol] | several | - | - | -
Cotransport of L-alanine and H+ | 2 L-Alanine [extracellular] + 2 H+ [extracellular] ⇌ 2 L-Alanine [cytosol] + 2 H+ [cytosol] | several | - | - | -
Trans-Rxnbwi-115637.Ce.Maizeexp.Thr_Thr | H+ [extracellular] + L-Threonine [extracellular] ⇌ H+ [cytosol] + L-Threonine [cytosol] | several | - | - | -
Trans-Rxnbwi-115362.Ce.Maizeexp.Val_Val | L-Valine [extracellular] ⇌ L-Valine [cytosol] | several | - | - | -
L-proline transport via diffusion (extracellular to periplasm) | L-Proline [extracellular] ⇌ L-Proline [cytosol] | several | - | - | -
D-glucose transport via PEP:Pyr PTS (periplasm) | D-Glucose [extracellular] + Phosphoenolpyruvate [cytosol] → Pyruvate [cytosol] + D-glucose-6-phosphate [cytosol] | several | - | - | -
aspartate-glutamate peroxisomal shuttle | L-Glutamate [extracellular] + L-Aspartate [extracellular] ⇌ L-Glutamate [cytosol] + L-Aspartate [cytosol] | several | - | - | -
Cotransport of L-phenylalanine and H+ | 2 L-Phenylalanine [extracellular] + 2 H+ [extracellular] ⇌ 2 L-Phenylalanine [cytosol] + 2 H+ [cytosol] | several | - | - | -
Cotransport of L-serine and H+ | 2 L-Serine [extracellular] + 2 H+ [extracellular] ⇌ 2 L-Serine [cytosol] + 2 H+ [cytosol] | several | - | - | -
Trans-Rxnbwi-115362.Ce.Maizeexp.Asn_Asn | L-Asparagine [extracellular] ⇌ L-Asparagine [cytosol] | several | - | - | -